Glutamate metabolism in Lactobacillus reuteri MM4-1A
Subsystem of AGORA 1.03 Lactobacillus reuteri MM4-1A, a genome-scale metabolic model of Lactobacillus reuteri MM4-1A. It holds 4 reactions and 3 genes.

1. glutamate racemase (GLUR), EC 5.1.1.3
   D-Glutamate ⇌ L-glutamate(1-)  (cytosol)
   Genes: 548485.3.peg.539

2. Glutamine Synthetase (GLNS), EC 6.3.1.2
   ATP + L-glutamate(1-) + Ammonium → ADP + L-glutamine + H+ + phosphate  (cytosol)
   Genes: 548485.3.peg.1484

3. glutaminase (GLUN), EC 1.4.1.13, 1.4.7.1, 3.5.1.2
   L-glutamine + H2O → L-glutamate(1-) + Ammonium  (cytosol)
   Genes: 548485.3.peg.1431

4. glutamate dehydrogenase (NADP) (GLUDy), EC 1.4.1.13, 1.4.1.3, 1.4.1.4
   L-glutamate(1-) + H2O + NADP+ ⇌ 2-Oxoglutarate + H+ + NADPH + Ammonium  (cytosol)

Genes: 548485.3.peg.1484, 548485.3.peg.1431, 548485.3.peg.539